Cardiolipin Biosynthesis CL(8:0/a-15:0/18:0/i-21:0) (SMP0410189)

Organism: Mus musculus
Category: Metabolite Pathway / Metabolic

Summary
Cardiolipin (CL) is an important component of the inner mitochondrial membrane where it constitutes about 20% of the total lipid composition. It is essential for the optimal function of numerous enzymes that are involved in mitochondrial energy metabolism (Wikipedia). Cardiolipin biosynthesis occurs mainly in the mitochondria, but there also exists an alternative synthesis route for CDP-diacylglycerol that takes place in the endoplasmic reticulum. This second route may supplement this pathway. All membrane-localized enzymes are coloured dark green in the image. First, dihydroxyacetone phosphate (or glycerone phosphate) from glycolysis is used by the cytosolic enzyme glycerol-3-phosphate dehydrogenase [NAD(+)] to synthesize sn-glycerol 3-phosphate. Second, the mitochondrial outer membrane enzyme glycerol-3-phosphate acyltransferase esterifies an acyl-group to the sn-1 position of sn-glycerol 3-phosphate to form 1-acyl-sn-glycerol 3-phosphate (lysophosphatidic acid or LPA). Third, the enzyme 1-acyl-sn-glycerol-3-phosphate acyltransferase converts LPA into phosphatidic acid (PA or 1,2-diacyl-sn-glycerol 3-phosphate) by esterifying an acyl-group to the sn-2 position of the glycerol backbone. PA is then transferred to the inner mitochondrial membrane to continue cardiolipin synthesis. Fourth, magnesium-dependent phosphatidate cytidylyltransferase catalyzes the conversion of PA into CDP-diacylglycerol. Fifth, CDP-diacylglycerol--glycerol-3-phosphate 3-phosphatidyltransferase synthesizes phosphatidylglycerophosphate (PGP). Sixth, phosphatidylglycerophosphatase and protein-tyrosine phosphatase dephosphorylates PGP to form phosphatidylglycerol (PG). Last, cardiolipin synthase catalyzes the synthesis of cardiolipin by transferring a phosphatidyl group from a second CDP-diacylglycerol to PG. It requires a divalent metal cation cofactor.

References
PMID 3027100, PMID 3755721, PMID 3015943, PMID 1721057, PMID 16682971, PMID 16141072